Peptidoglycan biosynthesis in Ruminococcaceae bacterium UBA5891 (metagenomic species pangenome msp_0904)
Subsystem of Gut microbiome atlas model msp_0904, a genome-scale metabolic model of Ruminococcaceae bacterium UBA5891 (metagenomic species pangenome msp_0904). It holds 8 reactions.
The model file names no subsystems; reactions are grouped by the subsystem or pathway that their identifiers have in BiGG, VMH, KEGG or MetaCyc, so a group may be only a fragment of its pathway.

- ATP + Ala-Ala + UDP-N-acetylmuramoyl-L-alanyl-D-glutamyl-L-lysine -> ADP + Phosphate + H+ + UDP-N-acetylmuramoyl-L-alanyl-D-glutamyl-L-lysyl-D-alanyl-D-alanine in the cytosol. UDP-N-acetylmuramoyl-L-alanyl-D-glutamyl-L-lysine:alanyl-D-alanine (EC 6.3.2.10), no gene assigned.
- ATP + Ala-Ala + UDP-N-acetylmuramoyl-L-alanyl-gamma-D-glutamyl-L-lysine -> ADP + Phosphate + H+ + UDPMurAc(oyl-L-Ala-D-gamma-Glu-L-Lys-D-Ala-D-Ala) in the cytosol. UDP-N-acetylmuramoyl-L-alanyl-D-glutamyl-L-lysine:alanyl-D-alanine (EC 6.3.2.10), no gene assigned.
- Undecaprenylphosphate + UDPMurAc(oyl-L-Ala-D-gamma-Glu-L-Lys-D-Ala-D-Ala) <-> UMP + MurAc(oyl-L-Ala-D-gamma-Glu-L-Lys-D-Ala-D-Ala)-diphospho- undecaprenol in the cytosol. UDPMurAc(oyl-L-Ala-D-gamma-Glu-L-Lys-D-Ala-D-Ala):undecaprenyl- (EC 2.7.8.13), no gene assigned.
- Undecaprenylphosphate + UDP-N-acetylmuramoyl-L-alanyl-D-glutamyl-6-carboxy-L-lysyl-D-alanyl- D-alanine <-> UMP + Undecaprenyl-diphospho-N-acetylmuramoyl-L-alanyl-D-glutamyl-meso-2-6-diaminopimeloyl-D-alanyl-D-alanine in the cytosol. UDPMurAc(oyl-L-Ala-D-gamma-Glu-L-Lys-D-Ala-D-Ala):undecaprenyl- (EC 2.7.8.13), no gene assigned.
- UDP-N-acetylglucosamine + Undecaprenyl-diphospho-N-acetylmuramoyl-L-alanyl-D-glutamyl-meso-2-6-diaminopimeloyl-D-alanyl-D-alanine <-> UDP + Undecaprenyl-diphospho-N-acetylmuramoyl--N-acetylglucosamine-L-ala-D-glu-meso-2-6-diaminopimeloyl-D-ala-D-ala in the cytosol. UDP-N-acetylglucosamine-N-acetylmuramyl-(pentapeptide)pyrophosphoryl-undecaprenol N-acetylglucosamine transferase (EC 2.4.1.227), no gene assigned.
- UDP-N-acetylglucosamine + MurAc(oyl-L-Ala-D-gamma-Glu-L-Lys-D-Ala-D-Ala)-diphospho- undecaprenol <-> UDP + Undecaprenyl-diphospho-N-acetylmuramoyl-(N-acetylglucosamine)-L-alanyl-gamma-D-glutamyl-L-lysyl-D-alanyl-D-alanine in the cytosol. UDP-N-acetylglucosamine-N-acetylmuramyl-(pentapeptide)pyrophosphoryl-undecaprenol N-acetylglucosamine transferase (EC 2.4.1.227), no gene assigned.
- ATP + NH3 + Undecaprenyl-diphospho-N-acetylmuramoyl-(N-acetylglucosamine)-L-alanyl-gamma-D-glutamyl-L-lysyl-D-alanyl-D-alanine -> ADP + Phosphate + H+ + Undecaprenyl-diphospho-N-acetylmuramoyl-(N-acetylglucosamine)-L-alanyl-D-isoglutaminyl-L-lysyl-D-alanyl-D-alanine in the cytosol. Undecaprenyl-diphospho-N-acetylmuramoyl-(N-acetylglucosamine)- (EC 6.3.1.2), no gene assigned.
- H2O + Bactoprenyl diphosphate -> Phosphate + H+ + Undecaprenylphosphate in the cytosol. Undecaprenyl-diphosphate phosphohydrolase (EC 3.6.1.27), no gene assigned.